S. cerevisiae genome-scale model (behzadk/ParaGEM): Lipid-linked oligosaccharide biosynthesis
Organism: Saccharomyces cerevisiae S288C
14 reactions and 12 genes.

1. Mannosyltransferase (ALG1)
   GDP-mannose_C16H25N5O16P2 + N,N'-diacetylchitobiosyldiphosphodolichol → GDP_C10H15N5O11P2 + alpha-D-mannosylchitobiosyldiphosphodolichol  (cytoplasm)
   Genes: ALG1 [YBR110W]

2. alpha-1,3-mannosyltransferase (ALG2_1)
   GDP-mannose_C16H25N5O16P2 + alpha-D-mannosylchitobiosyldiphosphodolichol → GDP_C10H15N5O11P2 + Mannose(2)GlucoseNAc(2)-PP-dolichol  (cytoplasm)
   Genes: ALG2 [YGL065C]

3. alpha-1,6-mannosyltransferase (ALG2_2)
   GDP-mannose_C16H25N5O16P2 + Mannose(2)GlucoseNAc(2)-PP-dolichol → GDP_C10H15N5O11P2 + Mannose(3)GlucoseNAc(2)-PP-dolichol  (cytoplasm)
   Genes: ALG2 [YGL065C]

4. alpha-1,2-mannosyltransferase (ALG11_1)
   GDP-mannose_C16H25N5O16P2 + Mannose(3)GlucoseNAc(2)-PP-dolichol → GDP_C10H15N5O11P2 + Mannose(4)GlucoseNAc(2)-PP-dolichol  (cytoplasm)
   Genes: ALG11 [YNL048W]

5. alpha-1,2-mannosyltransferase (ALG11_2)
   GDP-mannose_C16H25N5O16P2 + Mannose(4)GlucoseNAc(2)-PP-dolichol → GDP_C10H15N5O11P2 + Mannose(5)GlucoseNAc(2)-PP-dolichol  (cytoplasm)
   Genes: ALG11 [YNL048W]

6. Dolichol-P-Man dependent alpha(1-3) mannosyltransferase (ALG3)
   dolichyl phosphate D-mannose_C31H55O9P + Mannose(5)GlucoseNAc(2)-PP-dolichol → dolichyl phosphate + Mannose(6)GlucoseNAc(2)-PP-dolichol  (cytoplasm)
   Genes: ALG3 [YBL082C]

7. alpha-1,2-mannosyltransferase (ALG9_1)
   dolichyl phosphate D-mannose_C31H55O9P + Mannose(6)GlucoseNAc(2)-PP-dolichol → dolichyl phosphate + Mannose(7)GlucoseNAc(2)-PP-dolichol  (cytoplasm)
   Genes: ALG9 [YNL219C]

8. alpha-1,6-mannosyltransferase (ALG12)
   dolichyl phosphate D-mannose_C31H55O9P + Mannose(7)GlucoseNAc(2)-PP-dolichol → dolichyl phosphate + Mannose(8)GlucoseNAc(2)-PP-dolichol  (cytoplasm)
   Genes: ALG12 [YNR030W]

9. glucosyltransferase (ALG6)
   dolichyl beta-D-glucosyl phosphate + Mannose(8)GlucoseNAc(2)-PP-dolichol → dolichyl phosphate + GlucoseMannose(9)GlucoseNAc(2)-PP-dolichol  (cytoplasm)
   Genes: ALG6 [YOR002W]

10. alpha-1,3-glucosyltransferase (ALG8)
   dolichyl beta-D-glucosyl phosphate + GlucoseMannose(9)GlucoseNAc(2)-PP-dolichol → dolichyl phosphate + Glucose(2)Mannose(9)GlucoseNAc(2)-PP-dolichol  (cytoplasm)
   Genes: ALG8 [YOR067C]

11. alpha-1,2-glucosyltransferase (DIE2)
   dolichyl beta-D-glucosyl phosphate + Glucose(2)Mannose(9)GlucoseNAc(2)-PP-dolichol → dolichyl phosphate + Glucose(3)Mannose(9)GlucoseNAc(2)-PP-dolichol  (cytoplasm)
   Genes: DIE2 [YGR227W]

12. UDP-N-acetyl-glucosamine-1-P transferase (ALG7)
   dolichyl phosphate + UDP-N-acetyl-D-glucosamine → UMP_C9H13N2O9P + N-acetyl-D-diglucosaminyldiphosphodolichol  (cytoplasm)
   Genes: ALG7 [YBR243C]

13. UDP-GlcNAc transferase (ALG13)
   N-acetyl-D-diglucosaminyldiphosphodolichol + UDP-N-acetyl-D-glucosamine → UDP_C9H14N2O12P2 + N,N'-diacetylchitobiosyldiphosphodolichol  (cytoplasm)
   Genes: ALG14 [YBR070C] and ALG13 [YGL047W]

14. alpha-1,2-mannosyltransferase (ALG9_2)
   dolichyl phosphate D-mannose_C31H55O9P + Mannose(8)GlucoseNAc(2)-PP-dolichol → dolichyl phosphate + Mannose(9)GlucoseNAc(2)-PP-dolichol  (cytoplasm)
   Genes: ALG9 [YNL219C]